# 2-Oxocarboxylic acid metabolism - Dehalococcoides mccartyi BTF08
KEGG pathway dmc01210
Organism: Dehalococcoides mccartyi BTF08 (Prokaryotes > Bacteria > Chloroflexota > Dehalococcoides)
Projected from a reference pathway through KEGG orthologs, so not all of it need apply to this organism.
Class: Pathway map

Valine/isoleucine biosynthesis, pyruvate => valine / 2-oxobutanoate => isoleucine (module M00019, complete in this genome)
Step 1: Pyruvate => (S)-2-Acetolactate. (S)-2-Acetolactate + CO2 <=> 2 Pyruvate (R00226, EC 2.2.1.6). Catalysed by acetolactate synthase I/II/III large subunit: ilvB (btf_754); acetolactate synthase I/III small subunit: ilvH (btf_753).
Step 2: (S)-2-Acetolactate <=> 3-Hydroxy-3-methyl-2-oxobutanoic acid (R05071, EC 1.1.1.86). Catalysed by ketol-acid reductoisomerase: ilvC (btf_752).
Step 3: 3-Hydroxy-3-methyl-2-oxobutanoic acid => (R)-2,3-Dihydroxy-3-methylbutanoate. (R)-2,3-Dihydroxy-3-methylbutanoate + NADP+ <=> 3-Hydroxy-3-methyl-2-oxobutanoic acid + NADPH + H+ (R04440, EC 1.1.1.86). Catalysed by ketol-acid reductoisomerase: ilvC.
* Alternative to steps 2-3: (S)-2-Acetolactate => (R)-2,3-Dihydroxy-3-methylbutanoate. (R)-2,3-Dihydroxy-3-methylbutanoate + NADP+ <=> (S)-2-Acetolactate + NADPH + H+ (R04439, EC 1.1.1.86). Catalysed by ketol-acid reductoisomerase: ilvC.
Step 4: (R)-2,3-Dihydroxy-3-methylbutanoate => 3-Methyl-2-oxobutanoic acid. (R)-2,3-Dihydroxy-3-methylbutanoate <=> 3-Methyl-2-oxobutanoic acid + H2O (R04441, EC 4.2.1.9). Catalysed by dihydroxy-acid dehydratase: ilvD (btf_755).
Step 5: 3-Methyl-2-oxobutanoic acid <=> L-Valine. L-Valine + 2-Oxoglutarate <=> 3-Methyl-2-oxobutanoic acid + L-Glutamate (R01214, EC 2.6.1.42). Catalysed by branched-chain amino acid aminotransferase: btf_9.
Step 6: New starting compound: 2-Oxobutanoate => (S)-2-Aceto-2-hydroxybutanoate. Pyruvate + 2-Oxobutanoate <=> (S)-2-Aceto-2-hydroxybutanoate + CO2 (R08648, EC 2.2.1.6). Catalysed by acetolactate synthase I/II/III large subunit: ilvB; acetolactate synthase I/III small subunit: ilvH.
Step 7: (S)-2-Aceto-2-hydroxybutanoate <=> (R)-3-Hydroxy-3-methyl-2-oxopentanoate (R05069, EC 1.1.1.86). Catalysed by ketol-acid reductoisomerase: ilvC.
Step 8: (R)-3-Hydroxy-3-methyl-2-oxopentanoate => (R)-2,3-Dihydroxy-3-methylpentanoate. (R)-2,3-Dihydroxy-3-methylpentanoate + NADP+ <=> (R)-3-Hydroxy-3-methyl-2-oxopentanoate + NADPH + H+ (R05068, EC 1.1.1.86). Catalysed by ketol-acid reductoisomerase: ilvC.
Step 9: (R)-2,3-Dihydroxy-3-methylpentanoate => (S)-3-Methyl-2-oxopentanoic acid. (R)-2,3-Dihydroxy-3-methylpentanoate <=> (S)-3-Methyl-2-oxopentanoic acid + H2O (R05070, EC 4.2.1.9). Catalysed by dihydroxy-acid dehydratase: ilvD.
Step 10: (S)-3-Methyl-2-oxopentanoic acid <=> L-Isoleucine. L-Isoleucine + 2-Oxoglutarate <=> (S)-3-Methyl-2-oxopentanoic acid + L-Glutamate (R02199, EC 2.6.1.42). Catalysed by branched-chain amino acid aminotransferase: btf_9.

Ornithine biosynthesis, glutamate => ornithine (module M00028, complete in this genome)
Step 1: L-Glutamate => N-Acetyl-L-glutamate. Acetyl-CoA + L-Glutamate <=> CoA + N-Acetyl-L-glutamate (R00259, EC 2.3.1.1). Catalysed by amino-acid N-acetyltransferase: btf_422; glutamate N-acetyltransferase / amino-acid N-acetyltransferase: argJ (btf_1134).
Step 2: N-Acetyl-L-glutamate => N-Acetyl-L-glutamate 5-phosphate. ATP + N-Acetyl-L-glutamate <=> ADP + N-Acetyl-L-glutamate 5-phosphate (R02649, EC 2.7.2.8). Catalysed by acetylglutamate kinase: argB (btf_1135).
Step 3: N-Acetyl-L-glutamate 5-phosphate => N-Acetyl-L-glutamate 5-semialdehyde. N-Acetyl-L-glutamate 5-semialdehyde + Orthophosphate + NADP+ <=> N-Acetyl-L-glutamate 5-phosphate + NADPH + H+ (R03443, EC 1.2.1.38). Catalysed by N-acetyl-gamma-glutamyl-phosphate reductase: argC (btf_1566).
Step 4: N-Acetyl-L-glutamate 5-semialdehyde => N-Acetylornithine. N-Acetylornithine + 2-Oxoglutarate <=> N-Acetyl-L-glutamate 5-semialdehyde + L-Glutamate (R02283, EC 2.6.1.11). Catalysed by acetylornithine/N-succinyldiaminopimelate aminotransferase: argD (btf_1136).
Step 5: N-Acetylornithine => L-Ornithine. N-Acetylornithine + L-Glutamate <=> L-Ornithine + N-Acetyl-L-glutamate (R02282, EC 2.3.1.35). Catalysed by glutamate N-acetyltransferase / amino-acid N-acetyltransferase: argJ.

Leucine biosynthesis, 2-oxoisovalerate => 2-oxoisocaproate (module M00432, complete in this genome)
Step 1: 3-Methyl-2-oxobutanoic acid + Acetyl-CoA => alpha-Isopropylmalate. alpha-Isopropylmalate + CoA <=> Acetyl-CoA + 3-Methyl-2-oxobutanoic acid + H2O (R01213, EC 2.3.3.13). Catalysed by 2-isopropylmalate synthase: btf_746, leuA (btf_751).
Step 2: alpha-Isopropylmalate => (2R,3S)-3-Isopropylmalate. alpha-Isopropylmalate <=> 2-Isopropylmaleate + H2O (R03968, EC 4.2.1.33). Catalysed by 3-isopropylmalate/(R)-2-methylmalate dehydratase large subunit: leuC1 (btf_413), leuC2 (btf_749); 3-isopropylmalate/(R)-2-methylmalate dehydratase small subunit: leuD1 (btf_414), leuD2 (btf_748). Then: (2R,3S)-3-Isopropylmalate <=> 2-Isopropylmaleate + H2O (R04001, EC 4.2.1.33). Catalysed by 3-isopropylmalate/(R)-2-methylmalate dehydratase large subunit: leuC1, leuC2; 3-isopropylmalate/(R)-2-methylmalate dehydratase small subunit: leuD1, leuD2.
Step 3: (2R,3S)-3-Isopropylmalate => 4-Methyl-2-oxopentanoate. (2R,3S)-3-Isopropylmalate + NAD+ <=> (2S)-2-Isopropyl-3-oxosuccinate + NADH + H+ (R04426, EC 1.1.1.85). Catalysed by 3-isopropylmalate dehydrogenase: leuB (btf_747). Then: 4-Methyl-2-oxopentanoate + CO2 <=> (2S)-2-Isopropyl-3-oxosuccinate (R01652). Non-enzymatic.

Isoleucine biosynthesis, pyruvate => 2-oxobutanoate (module M00535, partly present)
Step 1: Pyruvate => (R)-2-Methylmalate. Reaction R07399. No gene is listed for this step.
Step 2: (R)-2-Methylmalate => 2-Methylmaleate. (R)-2-Methylmalate <=> 2-Methylmaleate + H2O (R03896, EC 4.2.1.35). Catalysed by 3-isopropylmalate/(R)-2-methylmalate dehydratase large subunit: leuC1, leuC2; 3-isopropylmalate/(R)-2-methylmalate dehydratase small subunit: leuD1, leuD2.
Step 3: 2-Methylmaleate => D-erythro-3-Methylmalate. 2-Methylmaleate + H2O <=> D-erythro-3-Methylmalate (R03898, EC 4.2.1.35). Catalysed by 3-isopropylmalate/(R)-2-methylmalate dehydratase large subunit: leuC1, leuC2; 3-isopropylmalate/(R)-2-methylmalate dehydratase small subunit: leuD1, leuD2.
Step 4: D-erythro-3-Methylmalate => 2-Oxobutanoate. 2-Oxobutanoate + CO2 + NADH + H+ <=> D-erythro-3-Methylmalate + NAD+ (R00994, EC 1.1.1.85). Catalysed by 3-isopropylmalate dehydrogenase: leuB.

Citrate cycle, first carbon oxidation, oxaloacetate => 2-oxoglutarate (module M00010, partly present)
Step 1: Oxaloacetate + Acetyl-CoA => Citrate. Citrate + CoA <=> Acetyl-CoA + H2O + Oxaloacetate (R00351, EC 2.3.3.3). Catalysed by citrate (Re)-synthase: btf_1554.
Step 2: Citrate => Isocitrate. Reaction R01325 then R01900 or R01324. No gene is listed for this step.
Step 3: Isocitrate => 2-Oxoglutarate. Isocitrate + NAD+ <=> 2-Oxoglutarate + CO2 + NADH + H+ (R00709, EC 1.1.1.41). Catalysed by isocitrate dehydrogenase (NAD+): icd (btf_415).

Further reactions
* L-Aspartate => 4-Phospho-L-aspartate. ATP + L-Aspartate <=> ADP + 4-Phospho-L-aspartate (R00480, EC 2.7.2.4). Catalysed by aspartate kinase: metL (btf_1573).
* 4-Phospho-L-aspartate => L-Aspartate 4-semialdehyde. L-Aspartate 4-semialdehyde + Orthophosphate + NADP+ <=> 4-Phospho-L-aspartate + NADPH + H+ (R02291, EC 1.2.1.11). Catalysed by aspartate-semialdehyde dehydrogenase: asd (btf_921).
* Pyruvate => Acetyl-CoA. 2 Reduced ferredoxin + Acetyl-CoA + CO2 + 2 H+ <=> 2 Oxidized ferredoxin + Pyruvate + CoA (R01196, EC 1.2.7.1). Catalysed by pyruvate ferredoxin oxidoreductase alpha subunit: porA (btf_647); pyruvate ferredoxin oxidoreductase beta subunit: porB (btf_648); pyruvate ferredoxin oxidoreductase delta subunit: porD (btf_646); pyruvate ferredoxin oxidoreductase gamma subunit: porC (btf_645).
* 2-Oxobutanoate => Propanoyl-CoA. 2 Oxidized ferredoxin + 2-Oxobutanoate + CoA <=> 2 Reduced ferredoxin + Propanoyl-CoA + CO2 + 2 H+ (R01199, EC 1.2.7.1). Catalysed by pyruvate ferredoxin oxidoreductase alpha subunit: porA; pyruvate ferredoxin oxidoreductase beta subunit: porB; pyruvate ferredoxin oxidoreductase delta subunit: porD; pyruvate ferredoxin oxidoreductase gamma subunit: porC.
* 2-Oxobutanoate <=> (S)-2-Aminobutanoate. (S)-2-Aminobutanoate + 2-Oxoglutarate <=> 2-Oxobutanoate + L-Glutamate (R10991, EC 2.6.1.42). Catalysed by branched-chain amino acid aminotransferase: btf_9.
* alpha-Isopropylmalate => (2R,3S)-3-Isopropylmalate. (2R,3S)-3-Isopropylmalate <=> alpha-Isopropylmalate (R10170, EC 4.2.1.33). Catalysed by 3-isopropylmalate/(R)-2-methylmalate dehydratase large subunit: leuC1, leuC2; 3-isopropylmalate/(R)-2-methylmalate dehydratase small subunit: leuD1, leuD2.
* (2R,3S)-3-Isopropylmalate => 4-Methyl-2-oxopentanoate. (2R,3S)-3-Isopropylmalate + NAD+ <=> 4-Methyl-2-oxopentanoate + CO2 + NADH + H+ (R10052, EC 1.1.1.85). Catalysed by 3-isopropylmalate dehydrogenase: leuB.
* 4-Methyl-2-oxopentanoate <=> L-Leucine. L-Leucine + 2-Oxoglutarate <=> 4-Methyl-2-oxopentanoate + L-Glutamate (R01090, EC 2.6.1.42). Catalysed by branched-chain amino acid aminotransferase: btf_9.
* 2-(2'-Methylthio)ethylmalic acid <=> 3-(2'-Methylthio)ethylmalic acid (R08620, EC 4.2.1.170). Catalysed by 3-isopropylmalate/(R)-2-methylmalate dehydratase large subunit: leuC1, leuC2.
* Links 2-Oxo-5-methylthiopentanoic acid and Homomethionine. 2-Oxo-5-methylthiopentanoic acid + L-Amino acid <=> Homomethionine + 2-Oxo acid (R08622, EC 2.6.1.-). Catalysed by branched-chain amino acid aminotransferase: btf_9.
* 2-(3'-Methylthio)propylmalic acid <=> 3-(3'-Methylthio)propylmalic acid (R08624, EC 4.2.1.170). Catalysed by 3-isopropylmalate/(R)-2-methylmalate dehydratase large subunit: leuC1, leuC2.
* Links 2-Oxo-6-methylthiohexanoic acid and Dihomomethionine. 2-Oxo-6-methylthiohexanoic acid + L-Amino acid <=> Dihomomethionine + 2-Oxo acid (R08626, EC 2.6.1.-). Catalysed by branched-chain amino acid aminotransferase: btf_9.
* 2-(4'-Methylthio)butylmalic acid <=> 3-(4'-Methylthio)butylmalic acid (R08628, EC 4.2.1.170). Catalysed by 3-isopropylmalate/(R)-2-methylmalate dehydratase large subunit: leuC1, leuC2.
* 2-(5'-Methylthio)pentylmalic acid <=> 3-(5'-Methylthio)pentylmalic acid (R08634, EC 4.2.1.170). Catalysed by 3-isopropylmalate/(R)-2-methylmalate dehydratase large subunit: leuC1, leuC2.
* 2-(6'-Methylthio)hexylmalic acid <=> 3-(6'-Methylthio)hexylmalic acid (R08641, EC 4.2.1.170). Catalysed by 3-isopropylmalate/(R)-2-methylmalate dehydratase large subunit: leuC1, leuC2.
* 2-(7'-Methylthio)heptylmalic acid <=> 3-(7'-Methylthio)heptylmalic acid (R08645, EC 4.2.1.170). Catalysed by 3-isopropylmalate/(R)-2-methylmalate dehydratase large subunit: leuC1, leuC2.

Modules complete in this genome
* Valine/isoleucine biosynthesis, pyruvate => valine / 2-oxobutanoate => isoleucine (M00019)
* Ornithine biosynthesis, glutamate => ornithine (M00028)
* Leucine biosynthesis, 2-oxoisovalerate => 2-oxoisocaproate (M00432)
* Pyruvate oxidation, pyruvate => acetyl-CoA (M00307)
